Carbon metabolism - Bacillus sp. Man122
KEGG pathway bacm01200
Organism: Bacillus sp. Man122 (Prokaryotes > Bacteria > Bacilli > Bacillus)
Derived from the reference map by orthology, which does not show that the pathway is active here.
Only part of this genome's gene assignments is listed here.
Class: Pathway map

Carbon metabolism is the most basic aspect of life. This map presents an overall view of central carbon metabolism, where the number of carbons is shown for each compound denoted by a circle, excluding a cofactor (CoA, CoM, THF, or THMPT) that is replaced by an asterisk. The map contains carbon utilization pathways of glycolysis (map00010), pentose phosphate pathway (map00030), and citrate cycle (map00020), and six known carbon fixation pathways (map00710 and map00720) as well as some pathways of methane metabolism (map00680). The six carbon fixation pathways are: (1) reductive pentose phosphate cycle (Calvin cycle) in plants and cyanobacteria that perform oxygenic photosynthesis, (2) reductive citrate cycle in photosynthetic green sulfur bacteria and some chemolithoautotrophs, (3) 3-hydroxypropionate bi-cycle in photosynthetic green nonsulfur bacteria, two variants of 4-hydroxybutyrate pathways in Crenarchaeota called (4) hydroxypropionate-hydroxybutyrate cycle and (5) dicarboxylate-hydroxybutyrate cycle, and (6) reductive acetyl-CoA pathway in methanogenic bacteria.

Pentose phosphate pathway, oxidative phase, glucose-6P => ribulose-5P (module M00006, complete in this genome):
1) beta-D-Glucose 6-phosphate => D-Glucono-1,5-lactone 6-phosphate. beta-D-Glucose 6-phosphate + NADP+ <=> D-Glucono-1,5-lactone 6-phosphate + NADPH + H+ (R02736, EC 1.1.1.363, 1.1.1.49). Catalysed by glucose-6-phosphate 1-dehydrogenase: zwf (MAK48_12110). Alternatively: beta-D-Glucose 6-phosphate + NAD+ <=> D-Glucono-1,5-lactone 6-phosphate + NADH + H+ (R10907, EC 1.1.1.363). Catalysed by glucose-6-phosphate 1-dehydrogenase: zwf.
2) D-Glucono-1,5-lactone 6-phosphate => 6-Phospho-D-gluconate. D-Glucono-1,5-lactone 6-phosphate + H2O <=> 6-Phospho-D-gluconate (R02035, EC 3.1.1.31). Catalysed by 6-phosphogluconolactonase: pgl (MAK48_07095).
3) 6-Phospho-D-gluconate => D-Ribulose 5-phosphate. 6-Phospho-D-gluconate + NADP+ <=> D-Ribulose 5-phosphate + CO2 + NADPH + H+ (R01528, EC 1.1.1.44). Catalysed by 6-phosphogluconate dehydrogenase: gndA (MAK48_12115), gnd (MAK48_13075), gnd (MAK48_20680). Alternatively: 6-Phospho-D-gluconate + NAD+ <=> D-Ribulose 5-phosphate + CO2 + NADH + H+ (R10221, EC 1.1.1.343). Catalysed by 6-phosphogluconate dehydrogenase: gndA, gnd.

Formaldehyde assimilation, ribulose monophosphate pathway (module M00345, complete in this genome):
1) D-Ribulose 5-phosphate + Formaldehyde <=> D-arabino-Hex-3-ulose 6-phosphate (R05338, EC 4.1.2.43). Catalysed by 3-hexulose-6-phosphate synthase: hxlA (MAK48_02000).
2) D-arabino-Hex-3-ulose 6-phosphate <=> D-Fructose 6-phosphate (R05339, EC 5.3.1.27). Catalysed by 6-phospho-3-hexuloisomerase: hxlB (MAK48_01995).
3) D-Fructose 6-phosphate => D-Fructose 1,6-bisphosphate. ATP + D-Fructose 6-phosphate <=> ADP + D-Fructose 1,6-bisphosphate (R00756, EC 2.7.1.11). Catalysed by 6-phosphofructokinase 1: pfkA (MAK48_14945).
4) D-Fructose 1,6-bisphosphate <=> D-Glyceraldehyde 3-phosphate. Reaction R01068.

Citrate cycle, first carbon oxidation, oxaloacetate => 2-oxoglutarate (module M00010, complete in this genome):
1) Oxaloacetate + Acetyl-CoA <=> Citrate. Citrate + CoA <=> Acetyl-CoA + H2O + Oxaloacetate (R00351, EC 2.3.3.5). Catalysed by 2-methylcitrate synthase: citZ (MAK48_14920).
2) Citrate => Isocitrate. Reaction R01325 then R01900 or R01324.
3) Isocitrate => 2-Oxoglutarate. Isocitrate + NADP+ <=> Oxalosuccinate + NADPH + H+ (R01899, EC 1.1.1.42). Catalysed by isocitrate dehydrogenase: icd (MAK48_14915). Then: Oxalosuccinate <=> 2-Oxoglutarate + CO2 (R00268, EC 1.1.1.42). Catalysed by isocitrate dehydrogenase: icd. Alternatively: Isocitrate + NADP+ <=> 2-Oxoglutarate + CO2 + NADPH + H+ (R00267, EC 1.1.1.42). Catalysed by isocitrate dehydrogenase: icd.

Glycine cleavage system (module M00621, partly present):
1) Glycine + Lipoylprotein => [Protein]-S8-aminomethyldihydrolipoyllysine + CO2. Reaction R03425.
2) [Protein]-S8-aminomethyldihydrolipoyllysine + Tetrahydrofolate <=> Dihydrolipoylprotein + 5,10-Methylenetetrahydrofolate + Ammonia (R04125, EC 2.1.2.10). Catalysed by glycine cleavage system T protein (aminomethyltransferase): gcvT (MAK48_12480).
3) Dihydrolipoylprotein => Lipoylprotein. Dihydrolipoylprotein + NAD+ <=> Lipoylprotein + NADH + H+ (R03815, EC 1.8.1.4). Catalysed by dihydrolipoyl dehydrogenase: acoL (MAK48_04400), lpdA (MAK48_07940), lpdA (MAK48_12220).
4) From the substrate of step 2: Glycine + Tetrahydrofolate => Ammonia + 5,10-Methylenetetrahydrofolate. Glycine + Tetrahydrofolate + NAD+ <=> 5,10-Methylenetetrahydrofolate + Ammonia + CO2 + NADH + H+ (R01221, EC 1.4.1.27). Catalysed by dihydrolipoyl dehydrogenase: acoL, lpdA; glycine cleavage system T protein (aminomethyltransferase): gcvT.

Further reactions:
* Acetyl-CoA => Malonyl-CoA. ATP + Acetyl-CoA + HCO3- <=> ADP + Orthophosphate + Malonyl-CoA (R00742, EC 6.4.1.2). Catalysed by acetyl-CoA carboxylase carboxyl transferase subunit beta: accD (MAK48_14955).
* Succinate <=> Fumarate. Quinone + Succinate <=> Hydroquinone + Fumarate (R02164, EC 1.3.5.1). Catalysed by succinate dehydrogenase iron-sulfur subunit: sdhB (MAK48_14565).
* Fumarate <=> (S)-Malate. (S)-Malate <=> Fumarate + H2O (R01082, EC 4.2.1.2). Catalysed by fumarate hydratase, class II: fumC (MAK48_17050).
* Succinate <=> Succinyl-CoA. ATP + Succinate + CoA <=> ADP + Orthophosphate + Succinyl-CoA (R00405, EC 6.2.1.5). Catalysed by succinyl-CoA synthetase alpha subunit: sucD (MAK48_08695); succinyl-CoA synthetase beta subunit: sucC (MAK48_08690).
* 3-Phospho-D-glyceroyl phosphate <=> D-Glyceraldehyde 3-phosphate. D-Glyceraldehyde 3-phosphate + Orthophosphate + NAD+ <=> 3-Phospho-D-glyceroyl phosphate + NADH + H+ (R01061, EC 1.2.1.12). Catalysed by glyceraldehyde 3-phosphate dehydrogenase (phosphorylating): gap (MAK48_17520).
* D-Glyceraldehyde 3-phosphate <=> Glycerone phosphate (R01015, EC 5.3.1.1). Catalysed by triosephosphate isomerase (TIM): tpiA (MAK48_17510).
* D-Fructose 1,6-bisphosphate => D-Fructose 6-phosphate. D-Fructose 1,6-bisphosphate + H2O <=> D-Fructose 6-phosphate + Orthophosphate (R00762, EC 3.1.3.11). Catalysed by fructose-1,6-bisphosphatase II: glpX (MAK48_19160).
* Pyruvate => Oxaloacetate. ATP + Pyruvate + HCO3- <=> ADP + Orthophosphate + Oxaloacetate (R00344, EC 6.4.1.1). Catalysed by pyruvate carboxylase: pyc (MAK48_08070).
* Phosphoenolpyruvate => Pyruvate. ATP + Pyruvate <=> ADP + Phosphoenolpyruvate (R00200, EC 2.7.1.40). Catalysed by pyruvate kinase: pyk (MAK48_14940).
* Acetyl phosphate <=> Acetyl-CoA. Acetyl-CoA + Orthophosphate <=> CoA + Acetyl phosphate (R00230, EC 2.3.1.8). Catalysed by phosphate acetyltransferase: pta (MAK48_19450).
* 10-Formyltetrahydrofolate => 5,10-Methenyltetrahydrofolate. 5,10-Methenyltetrahydrofolate + H2O <=> 10-Formyltetrahydrofolate + H+ (R01655, EC 3.5.4.9). Catalysed by methylenetetrahydrofolate dehydrogenase (NADP+) / methenyltetrahydrofolate cyclohydrolase: folD (MAK48_12350).
* 5,10-Methenyltetrahydrofolate => 5,10-Methylenetetrahydrofolate. 5,10-Methylenetetrahydrofolate + NADP+ <=> 5,10-Methenyltetrahydrofolate + NADPH (R01220, EC 1.5.1.5). Catalysed by methylenetetrahydrofolate dehydrogenase (NADP+) / methenyltetrahydrofolate cyclohydrolase: folD.
* Propanoyl-CoA => Propenoyl-CoA. Electron-transferring flavoprotein + Propanoyl-CoA <=> Reduced electron-transferring flavoprotein + Propenoyl-CoA (R04432, EC 1.3.8.1). Catalysed by butyryl-CoA dehydrogenase: acdA (MAK48_19200).
* 3-Oxopropanoate => Acetyl-CoA. 3-Oxopropanoate + CoA + NAD+ <=> Acetyl-CoA + CO2 + NADH + H+ (R00705, EC 1.2.1.18, 1.2.1.27). Catalysed by malonate-semialdehyde dehydrogenase (acetylating) / methylmalonate-semialdehyde dehydrogenase: iolA (MAK48_20515).
* 3-Oxopropanoate => Acetyl-CoA. 3-Oxopropanoate + CoA + NADP+ <=> Acetyl-CoA + CO2 + NADPH + H+ (R00706, EC 1.2.1.18). Catalysed by malonate-semialdehyde dehydrogenase (acetylating) / methylmalonate-semialdehyde dehydrogenase: iolA.
* 2-Dehydro-3-deoxy-6-phospho-D-gluconate <=> D-Glyceraldehyde 3-phosphate + Pyruvate (R05605, EC 4.1.2.14). Catalysed by 2-dehydro-3-deoxyphosphogluconate aldolase / (4S)-4-hydroxy-2-oxoglutarate aldolase: eda (MAK48_11200).
* Oxaloacetate => Phosphoenolpyruvate. ATP + Oxaloacetate <=> ADP + Phosphoenolpyruvate + CO2 (R00341, EC 4.1.1.49). Catalysed by phosphoenolpyruvate carboxykinase (ATP): pckA (MAK48_15635).
* 3-Phosphonooxypyruvate => O-Phospho-L-serine. O-Phospho-L-serine + 2-Oxoglutarate <=> 3-Phosphonooxypyruvate + L-Glutamate (R04173, EC 2.6.1.52). Catalysed by phosphoserine aminotransferase: serC (MAK48_05475).
* L-Serine => O-Acetyl-L-serine. L-Serine + Acetyl-CoA <=> O-Acetyl-L-serine + CoA (R00586, EC 2.3.1.30). Catalysed by serine O-acetyltransferase: cysE (MAK48_00610).
* Pyruvate => Acetyl-CoA. Pyruvate + CoA + NAD+ <=> Acetyl-CoA + CO2 + NADH + H+ (R00209, EC 1.2.1.104). Catalysed by pyruvate dehydrogenase E1 component subunit beta: pdhB (MAK48_07930); dihydrolipoyl dehydrogenase: acoL, lpdA; pyruvate dehydrogenase E2 component (dihydrolipoyllysine-residue acetyltransferase): acoC (MAK48_04395), pdhC (MAK48_07935).
* Butanoyl-CoA => Crotonoyl-CoA. Butanoyl-CoA + FAD <=> FADH2 + Crotonoyl-CoA (R01175, EC 1.3.8.1). Catalysed by butyryl-CoA dehydrogenase: acdA.
* 2-Oxoglutarate => Succinyl-CoA. 2-Oxoglutarate + CoA + NAD+ <=> Succinyl-CoA + CO2 + NADH + H+ (R08549, EC 1.2.1.105). Catalysed by 2-oxoglutarate dehydrogenase E1 component: sucA (MAK48_10720); dihydrolipoyl dehydrogenase: acoL, lpdA; 2-oxoglutarate dehydrogenase E2 component (dihydrolipoamide succinyltransferase): odhB (MAK48_10715).
* L-Serine => Ammonia + Pyruvate. L-Serine <=> Pyruvate + Ammonia (R00220, EC 4.3.1.19). Catalysed by threonine dehydratase: ilvA (MAK48_11020).
* Formaldehyde => Formate. Formaldehyde + NAD+ + H2O <=> Formate + NADH + H+ (R00604, EC 1.2.1.46). Catalysed by glutathione-independent formaldehyde dehydrogenase: fdhA (MAK48_20780).

Other genes on the map:
* prpB (MAK48_12250): methylisocitrate lyase [K03417; EC 4.1.3.30]

Modules complete in this genome:
* Formaldehyde assimilation, ribulose monophosphate pathway (M00345)
* Citrate cycle, first carbon oxidation, oxaloacetate => 2-oxoglutarate (M00010)
* Citrate cycle, second carbon oxidation, 2-oxoglutarate => oxaloacetate (M00011)
* Pentose phosphate pathway, oxidative phase, glucose-6P => ribulose-5P (M00006)
* Phosphate acetyltransferase-acetate kinase pathway, acetyl-CoA => acetate (M00579)
* Methylcitrate cycle (M00982)
